# Cardiolipin Biosynthesis CL(i-14:0/21:0/22:0/24:0) (SMP0253131, PW254899)

Organism: Homo sapiens
Category: Metabolite Pathway / Metabolic

## Summary
Cardiolipin (CL) is an important component of the inner mitochondrial membrane where it constitutes about 20% of the total lipid composition. It is essential for the optimal function of numerous enzymes that are involved in mitochondrial energy metabolism (Wikipedia). Cardiolipin biosynthesis occurs mainly in the mitochondria, but there also exists an alternative synthesis route for CDP-diacylglycerol that takes place in the endoplasmic reticulum. This second route may supplement this pathway. All membrane-localized enzymes are coloured dark green in the image. First, dihydroxyacetone phosphate (or glycerone phosphate) from glycolysis is used by the cytosolic enzyme glycerol-3-phosphate dehydrogenase [NAD(+)] to synthesize sn-glycerol 3-phosphate. Second, the mitochondrial outer membrane enzyme glycerol-3-phosphate acyltransferase esterifies an acyl-group to the sn-1 position of sn-glycerol 3-phosphate to form 1-acyl-sn-glycerol 3-phosphate (lysophosphatidic acid or LPA). Third, the enzyme 1-acyl-sn-glycerol-3-phosphate acyltransferase converts LPA into phosphatidic acid (PA or 1,2-diacyl-sn-glycerol 3-phosphate) by esterifying an acyl-group to the sn-2 position of the glycerol backbone. PA is then transferred to the inner mitochondrial membrane to continue cardiolipin synthesis. Fourth, magnesium-dependent phosphatidate cytidylyltransferase catalyzes the conversion of PA into CDP-diacylglycerol. Fifth, CDP-diacylglycerol--glycerol-3-phosphate 3-phosphatidyltransferase synthesizes phosphatidylglycerophosphate (PGP). Sixth, phosphatidylglycerophosphatase and protein-tyrosine phosphatase dephosphorylates PGP to form phosphatidylglycerol (PG). Last, cardiolipin synthase catalyzes the synthesis of cardiolipin by transferring a phosphatidyl group from a second CDP-diacylglycerol to PG. It requires a divalent metal cation cofactor.

## Reactions among these elements
1. Dihydroxyacetone phosphate + NADH => Glycerol 3-phosphate + NAD; catalysed by Glycerol-3-phosphate dehydrogenase [NAD(+)], cytoplasmic (GPD1)
2. Isotetradecanoyl-CoA + Glycerol 3-phosphate => Coenzyme A + LysoPA(i-14:0/0:0); catalysed by Glycerol-3-phosphate acyltransferase (GPAM)

## Proteins
Glycerol-3-phosphate dehydrogenase [NAD(+)], cytoplasmic (GPD1, P21695); 1-Acyl-sn-glycerol-3-phosphate acyltransferase epsilon (AGPAT5, Q9NUQ2); Phosphatidate cytidylyltransferase 2 (CDS2, O95674); CDP-diacylglycerol--glycerol-3-phosphate 3-phosphatidyltransferase, mitochondrial (PGS1, Q32NB8); Phosphatidylglycerophosphatase and protein-tyrosine phosphatase 1 (PTPMT1, Q8WUK0); Cardiolipin synthase (CRLS1, Q9UJA2); Glycerol-3-phosphate acyltransferase

## Genes in the diagram
GPAM

## Metabolites
CDP-DG(22:0/24:0); Coenzyme A; Cytidine monophosphate; Cytidine triphosphate; Dihydroxyacetone phosphate; Glycerol 3-phosphate; Heneicosanoyl-CoA; Hydrogen Ion; Isotetradecanoyl-CoA; LysoPA(i-14:0/0:0); NAD; NADH; PG(16:0/16:0); Phosphate; Pyrophosphate; Water

## References
PMID 16678169, PMID 21173190, PMID 22409430, PMID 18238778, PMID 16460752, PMID 24549054, PMID 7772607, PMID 14702039, PMID 17974005